One subsystem of AGORA2 Streptococcus pneumoniae GA41538, a genome-scale metabolic model of Streptococcus pneumoniae GA41538, version 2.01: 7 reactions and 1 gene.

1. Ferrochelatase, Cytosol
   Fe2+ + Protoporphyrin → 2 proton + Protoheme  (cytosol)

2. glutamate-1-semialdehyde aminotransferase, EC 5.4.3.8
   L-Glutamate 1-semialdehyde ⇌ 5-Amino-4-oxopentanoate  (cytosol)

3. Porphobilinogen Synthase, EC 4.2.1.24
   2 5-Amino-4-oxopentanoate → 2 Water + proton + Porphobilinogen  (cytosol)

4. Hydroxymethylbilane Synthase, EC 2.5.1.61, 4.3.1.8
   Water + 4 Porphobilinogen → Hydroxymethylbilane + 4 Ammonium  (cytosol)

5. Uroporphyrinogen-Iii Synthase, EC 4.2.1.75
   Hydroxymethylbilane → Water + Uroporphyrinogen III  (cytosol)

6. Uroporphyrinogen Decarboxylase (Uroporphyrinogen Iii), EC 4.1.1.37
   4 proton + Uroporphyrinogen III → 4 Carbon dioxide + Coproporphyrinogen III  (cytosol)

7. Coproporphyrinogen Oxidase (O2 Required), EC 1.3.3.3
   Coproporphyrinogen III + 2 proton + O2 → 2 Carbon dioxide + 2 Water + Protoporphyrinogen IX  (cytosol)
   Genes: SPAR72_RS10675

Subsystem: Heme synthesis